Organism: Saccharomyces cerevisiae
Category: Metabolite Pathway / Metabolic

## Summary
The biosynthesis of cardiolipin (CL) begins in the endoplasmic reticulum. Glycerone phosphate interacts with an NADPH resulting in the release of NADP and glycerol 3-phosphate. Glycerol 3-phosphate reacts with glycerol-3-phosphate O-acyltransferase resulting in the release of 1-acyl-sn-glycerol 3-phosphate (lysophosphatidic acid or LysoPA). The resulting compound reacts with an acyl-CoA via lysophosphatidate acyltransferase, resulting in the release of a phosphatidic acid (PA or 1,2-diacyl-sn-glycerol 3-phosphate). Phosphatidic acid is transported to the mitochondrial outer membrane. Once in, it gets transported into the mitochondrial inner membrane. The phosphatidic acid reacts with cytidine triphosphate through a phosphatidate cytidyltransferase resulting in the release of a CDP-diacylglycerol (CDP-DG). The resulting compound reacts with a glycerol 3-phosphate through a CDP-diacylglycerol-glycerol-3-phosphate 3-phosphatidyltransferase resulting in the release of cytidine monophosphate and phosphatidylglycerophosphate (PGP). PGP reacts with phosphatidylglycerophosphatase GEP4 resulting in the release of phosphatidylglycerol (PG). PG reacts with a CDP-DG through a cardiolipin synthase resulting in the release of CL and cytidine monophosphate. Cardiolipin remodelling begins with the removal of an acyl chain to form 1-monolysocardiolipin (1-MLCL) via the lipase Cld1p. This is followed by the enzyme Taz1p transferring an acyl chain from a phospholipid (e.g. phosphatidylcholine) to reform cardiolipin.

## Steps
1. Hydrogen Ion + Glycerone phosphate + NADPH => NADP + Glycerol 3-phosphate
2. (2E)-Hexadecenoyl-CoA + Glycerol 3-phosphate => Coenzyme A + 1-palmitoylglycerol 3-phosphate; enzyme: Glycerol-3-phosphate O-acyltransferase (GPT2, SCT1)
3. Palmityl-CoA + 1-palmitoylglycerol 3-phosphate => Coenzyme A + PA(14:1(9Z)/14:1(9Z)); enzyme: oleoyl-CoA: lysophosphatidate acyltransferase (LOA1, ALE1, TGL4, SLC1, TGL5)
4. Transport: PA(14:1(9Z)/14:1(9Z)) [Mitochondrial Outer Membrane] => PA(14:1(9Z)/14:1(9Z)) [Inner Membrane]; transporter: Ups1/Mdm35p heterodimer (UPS1, MDM35)
5. Transport: PA(14:1(9Z)/14:1(9Z)) [Endoplasmic Reticulum] => PA(14:1(9Z)/14:1(9Z)) [Mitochondrial Outer Membrane]; transporter: ERMES COMPLEX (MMM1, MDM12, MDM10, MDM34)
6. Cytidine triphosphate + Hydrogen Ion + PA(14:1(9Z)/14:1(9Z)) => CDP-DG(14:1(9Z)/14:1(9Z)) + Pyrophosphate; enzyme: Phosphatidate cytidylyltransferase (CDS1, TAM41); EC 2.7.7.41
7. CDP-DG(14:1(9Z)/14:1(9Z)) + Glycerol 3-phosphate => Cytidine monophosphate + PGP(16:0/16:0) + Hydrogen Ion; enzyme: CDP-diacylglycerol--glycerol-3-phosphate 3-phosphatidyltransferase (PGS1); EC 2.7.8.5
8. Water + PGP(16:0/16:0) => PG(16:0/16:0) + Phosphate; enzyme: Phosphatidylglycerophosphatase GEP4, mitochondrial (GEP4); EC 3.1.3.27
9. PG(16:0/16:0) + CDP-DG(14:1(9Z)/18:1(11Z)) => Cytidine monophosphate + CL(14:1(9Z)/14:1(9Z)/14:1(9Z)/18:1(11Z)) + Hydrogen Ion; enzyme: Cardiolipin synthase (CMP-forming) (CRD1); EC 2.7.8.41
10. CL(14:1(9Z)/14:1(9Z)/14:1(9Z)/18:1(11Z)) => CL(14:1(9Z)/14:1(9Z)/14:1(9Z)/18:1(11Z)) (the change is not specified)
11. CL(14:1(9Z)/14:1(9Z)/14:1(9Z)/18:1(11Z)) => 1-MLCL(0:0/14:1(9Z)/14:1(9Z)/14:1(9Z)); enzyme: lipase Cldp1 (CENPK1137D_3078)
12. 1-MLCL(0:0/14:1(9Z)/14:1(9Z)/14:1(9Z)) => 2-MLCL(14:1(9Z)/14:1(9Z)/14:1(9Z)/0:0)
13. 2-MLCL(14:1(9Z)/14:1(9Z)/14:1(9Z)/0:0) => 2-MLCL(14:1(9Z)/14:1(9Z)/14:1(9Z)/0:0) (the change is not specified)
14. 2-MLCL(14:1(9Z)/14:1(9Z)/14:1(9Z)/0:0) => CL(14:1(9Z)/14:1(9Z)/14:1(9Z)/18:1(11Z)); enzyme: transacylase Taz1p (CENPK1137D_1833)

## Proteins
Glycerol-3-phosphate O-acyltransferase 2 (GPT2, P36148); Glycerol-3-phosphate O-acyltransferase 1 (SCT1, P32784); acyl-CoA:lyso-phospholipid acyltransferase (ALE1, Q08548); Probable 1-acyl-sn-glycerol-3-phosphate acyltransferase (SLC1, P33333); Lipase 4 (TGL4, P36165); Lysophosphatidic acid:oleoyl-CoA acyltransferase 1 (LOA1, Q06508); Lipase 5 (TGL5, Q12043); CDP-diacylglycerol--glycerol-3-phosphate 3-phosphatidyltransferase (PGS1, P25578); Phosphatidate cytidylyltransferase, mitochondrial (TAM41, P53230); Phosphatidylglycerophosphatase GEP4, mitochondrial (GEP4, P38812); Protein UPS1, mitochondrial (UPS1, Q05776); Mitochondrial distribution and morphology protein 34 (MDM34, P53083); Phosphatidate cytidylyltransferase (CDS1, P38221); Mitochondrial distribution and morphology protein 35 (MDM35, O60200); Maintenance of mitochondrial morphology protein 1 (MMM1, P41800); Mitochondrial distribution and morphology protein 10 (MDM10, P18409); Mitochondrial distribution and morphology protein 12 (MDM12, Q92328); Cardiolipin synthase (CMP-forming) (CRD1, Q07560); lipase Cldp1 (CENPK1137D_3078, N1P9W4); transacylase Taz1p (CENPK1137D_1833, N1NWI7)

## Metabolites
(2E)-Hexadecenoyl-CoA; 1-MLCL(0:0/14:1(9Z)/14:1(9Z)/14:1(9Z)); 1-palmitoylglycerol 3-phosphate; 2-MLCL(14:1(9Z)/14:1(9Z)/14:1(9Z)/0:0); CDP-DG(14:1(9Z)/14:1(9Z)); CDP-DG(14:1(9Z)/18:1(11Z)); CL(14:1(9Z)/14:1(9Z)/14:1(9Z)/18:1(11Z)); Coenzyme A; Cytidine monophosphate; Cytidine triphosphate; Glycerol 3-phosphate; Glycerone phosphate; Hydrogen Ion; NADP; NADPH; PA(14:1(9Z)/14:1(9Z)); PG(16:0/16:0); PGP(16:0/16:0); Palmityl-CoA; Phosphate; Pyrophosphate; Water

## References
PMID 8196651, PMID 7961476, PMID 15210723, PMID 7476212, PMID 8789261, PMID 9169874, PMID 11544256, PMID 8196765, PMID 24374639, PMID 7608137, PMID 1332308, PMID 8972579, PMID 8203164

Pathway: Cardiolipin Biosynthesis CL(14:1(9Z)/14:1(9Z)/14:1(9Z)/18:1(11Z)) (SMP0009686, PW010544)